1-Acyl-sn-glycero-3-phosphoglycerol (N-C14:0) metabolism (SMP0698920)

Organism: Serratia marcescens subsp. marcescens Db11
Category: Metabolite Pathway / Metabolic
Propagated by homology from SMP0653495

Summary
The metabolism of 1-Acyl-sn-glycero-3-phosphoethanolamine compounds represents a tightly coordinated sequence of biosynthetic and degradative processes that connect lipid metabolism with central carbon pathways such as glycolysis. The pathway typically begins with the formation of glycerol 3-phosphate, generated through the NADPH-dependent reduction of dihydroxyacetone phosphate (DHAP) by glycerol-3-phosphate dehydrogenase, linking the lipid pathway to glycolytic intermediates. This glycerol 3-phosphate then serves as a foundational scaffold for phospholipid biosynthesis. In the first acylation step, glycerol-3-phosphate acyltransferase transfers an acyl group from a corresponding acyl-CoA (such as lauroyl-, myristoyl-, or palmitoyl-CoA) to the sn-1 position, producing a lysophosphatidic acid (LysoPA) species. A second acyl chain, typically unsaturated, is added at the sn-2 position by 1-acylglycerol-3-phosphate O-acyltransferase, forming a fully acylated phosphatidic acid (PA). This PA is then activated by CDP-diglyceride synthetase using cytidine triphosphate (CTP) to yield CDP-diacylglycerol (CDP-DG), a key intermediate in the biosynthesis of phospholipids. Through the action of phosphatidylserine synthase, L-serine is incorporated to form phosphatidylserine (PS), which is subsequently decarboxylated by phosphatidylserine decarboxylase to produce phosphatidylethanolamine (PE). This PE can then undergo N-acylation of its ethanolamine headgroup, catalyzed by phospholipase A1, which transfers an additional acyl group (often saturated) from an acyl-CoA to form 1-Acyl-sn-glycero-3-phosphoethanolamine (N-acyl-PE). At this point, the N-acyl-PE molecule may function as a membrane-associated signaling or structural lipid. However, it can also be routed back into central metabolism. Glycerophosphoryl diester phosphodiesterase hydrolyzes the compound to yield 1-acyl-sn-glycerol 3-phosphate, ethanolamine, and a proton. The liberated ethanolamine is further catabolized by ethanolamine ammonia-lyase, which converts it into acetaldehyde and ammonia. Acetaldehyde is then oxidized by acetaldehyde dehydrogenase in the presence of NAD⁺ and Coenzyme A to form acetyl-CoA, a core metabolic intermediate that feeds directly into the TCA cycle or glycolysis via the acetyl-CoA.